Genome-scale metabolic model for hepatocytes, iHepatocytes2322 (RyanYip-Kat/scCompass): Chondroitin / heparan sulfate biosynthesis
Organism: an organism or community that the file does not name
45 reactions.

1. HMR_7200, EC 2.4.2.26
   [protein]-L-serine + UDP-xylose → UDP + Xyl-L-Ser-[protein]  (endoplasmic reticulum)

2. HMR_7202, EC 2.4.1.133
   UDP-galactose + Xyl-L-Ser-[protein] → Gal-Xyl-L-Ser-[protein] + UDP  (Golgi apparatus)

3. HMR_7203, EC 2.4.1.134
   Gal-Xyl-L-Ser-[protein] + UDP-galactose → Gal2-Xyl-L-Ser-[protein] + UDP  (Golgi apparatus)

4. HMR_7205, EC 2.4.1.135
   Gal2-Xyl-L-Ser-[protein] + UDP-glucuronate → 3-beta-D-glucuronosyl-3-beta-D-galactosyl-4-beta-D-galactosyl-O-beta-D-xylosylprotein + UDP  (Golgi apparatus)

5. HMR_7206, EC 2.4.1.174
   3-beta-D-glucuronosyl-3-beta-D-galactosyl-4-beta-D-galactosyl-O-beta-D-xylosylprotein + UDP-N-acetyl-D-galactosamine → chondroitin sulfate precursor (GalNAc-GlcA-(Gal)2-Xyl-L-Ser (protein)) + UDP  (Golgi apparatus)

6. HMR_7491, EC 2.8.2.5, 2.8.2.35
   chondroitin sulfate precursor (GalNAc-GlcA-(Gal)2-Xyl-L-Ser (protein)) + 2 PAPS → chondroitin sulfate A (GalNAc4S-GlcA), B (IdoA2S-GalNAc4S), and E (GalNAc4,6diS-GlcA), precursor 1 + 2 PAP  (Golgi apparatus)

7. HMR_7492, EC 2.8.2.17
   chondroitin sulfate A (GalNAc4S-GlcA), B (IdoA2S-GalNAc4S), and E (GalNAc4,6diS-GlcA), precursor 1 + 2 PAPS → chondroitin sulfate E (GalNAc4,6diS-GlcA), precursor 2 + 2 PAP  (Golgi apparatus)

8. HMR_7493, EC 2.4.1.175, 2.4.1.226
   chondroitin sulfate E (GalNAc4,6diS-GlcA), precursor 2 + UDP-glucuronate → chondroitin sulfate E (GalNAc4,6diS-GlcA), precursor 3 + UDP  (Golgi apparatus)

9. HMR_7494, EC 2.4.1.226
   chondroitin sulfate E (GalNAc4,6diS-GlcA), precursor 3 + UDP-N-acetylglucosamine → chondroitin sulfate E (GalNAc4,6diS-GlcA), precursor 4 + UDP  (Golgi apparatus)

10. HMR_7551
   chondroitin sulfate E (GalNAc4,6diS-GlcA), precursor 4 + PAPS → chondroitin sulfate E (GalNAc4,6diS-GlcA), precursor 5a + PAP  (Golgi apparatus)

11. HMR_7553, EC 2.8.2.17
   chondroitin sulfate E (GalNAc4,6diS-GlcA), precursor 5a + PAPS → chondroitin sulfate E (GalNAc4,6diS-GlcA) proteoglycan + PAP  (Golgi apparatus)

12. HMR_7552, EC 2.8.2.17, 2.8.2.33
   chondroitin sulfate E (GalNAc4,6diS-GlcA), precursor 4 + PAPS → chondroitin sulfate E (GalNAc4,6diS-GlcA), precursor 5b + PAP  (Golgi apparatus)

13. HMR_7554
   chondroitin sulfate E (GalNAc4,6diS-GlcA), precursor 5b + PAPS → chondroitin sulfate E (GalNAc4,6diS-GlcA) proteoglycan + PAP  (Golgi apparatus)

14. HMR_7495, EC 2.4.1.175, 2.4.1.226
   chondroitin sulfate A (GalNAc4S-GlcA), B (IdoA2S-GalNAc4S), and E (GalNAc4,6diS-GlcA), precursor 1 + UDP-glucuronate → chondroitin sulfate A (GalNAc4S-GlcA) and B (IdoA2S-GalNAc4S), precursor 2 + UDP  (Golgi apparatus)

15. HMR_7496, EC 2.4.1.226
   chondroitin sulfate A (GalNAc4S-GlcA) and B (IdoA2S-GalNAc4S), precursor 2 + UDP-N-acetylglucosamine → chondroitin sulfate A (GalNAc4S-GlcA) and B (IdoA2S-GalNAc4S), precursor 3 + UDP  (Golgi apparatus)

16. HMR_7497
   chondroitin sulfate A (GalNAc4S-GlcA) and B (IdoA2S-GalNAc4S), precursor 3 → chondroitin sulfate B (IdoA2S-GalNAc4S), precursor 4  (Golgi apparatus)

17. HMR_7509, EC 2.8.2.5, 2.8.2.35
   chondroitin sulfate B (IdoA2S-GalNAc4S), precursor 4 + PAPS → chondroitin sulfate B (IdoA2S-GalNAc4s), precursor 5 + PAP  (Golgi apparatus)

18. HMR_7510, EC 5.1.3.19, 2.8.2.-
   chondroitin sulfate B (IdoA2S-GalNAc4s), precursor 5 + PAPS → chondroitin sulfate B - dermatan sulfate (IdoA2S-GalNAc4S) proteoglycan + PAP  (Golgi apparatus)

19. HMR_7498
   chondroitin sulfate A (GalNAc4S-GlcA) and B (IdoA2S-GalNAc4S), precursor 3 + PAPS → chondroitin sulfate A (GalNAc4S-GlcA) proteoglycan + PAP  (Golgi apparatus)

20. HMR_7519, EC 2.8.2.17, 2.8.2.33
   chondroitin sulfate precursor (GalNAc-GlcA-(Gal)2-Xyl-L-Ser (protein)) + 2 PAPS → chondroitin sulfate C (GalNAc6S-GlcA) and D (GlcNAc6S-GlcA2S), precursor 1 + 2 PAP  (Golgi apparatus)

21. HMR_7490
   chondroitin sulfate C (GalNAc6S-GlcA) and D (GlcNAc6S-GlcA2S), precursor 1 + 2 PAPS → chondroitin sulfate E (GalNAc4,6diS-GlcA), precursor 2 + 2 PAP  (Golgi apparatus)

22. HMR_7520, EC 2.4.1.175, 2.4.1.226
   chondroitin sulfate C (GalNAc6S-GlcA) and D (GlcNAc6S-GlcA2S), precursor 1 + UDP-glucuronate → chondroitin sulfate C (GalNAc6S-GlcA), precursor 2 + UDP  (Golgi apparatus)

23. HMR_7521, EC 2.4.1.226
   chondroitin sulfate C (GalNAc6S-GlcA), precursor 2 + UDP-N-acetylglucosamine → chondroitin sulfate C (GalNAc6S-GlcA), precursor 3 + UDP  (Golgi apparatus)

24. HMR_7522, EC 2.8.2.17, 2.8.2.33
   chondroitin sulfate C (GalNAc6S-GlcA), precursor 3 + PAPS → chondroitin sulfate C (GalNAc6S-GlcA) proteoglycan + PAP  (Golgi apparatus)

25. HMR_7534, EC 2.8.2.-
   chondroitin sulfate C (GalNAc6S-GlcA) and D (GlcNAc6S-GlcA2S), precursor 1 + PAPS → chondroitin sulfate D (GlcNAc6S-GlcA2S) precursor 2 + PAP  (Golgi apparatus)

26. HMR_7535, EC 2.4.1.175, 2.4.1.226
   chondroitin sulfate D (GlcNAc6S-GlcA2S) precursor 2 + UDP-glucuronate → chondroitin sulfate D (GlcNAc6S-GlcA2S), precursor 3 + UDP  (Golgi apparatus)

27. HMR_7536, EC 2.4.1.226
   chondroitin sulfate D (GlcNAc6S-GlcA2S), precursor 3 + UDP-N-acetylglucosamine → chondroitin sulfate D (GlcNAc6S-GlcA2S), precursor 4 + UDP  (Golgi apparatus)

28. HMR_7537, EC 2.8.2.17, 2.8.2.33
   chondroitin sulfate D (GlcNAc6S-GlcA2S), precursor 4 + PAPS → chondroitin sulfate D (GlcNAc6S-GlcA2S), precursor 5 + PAP  (Golgi apparatus)

29. HMR_7538, EC 2.8.2.-
   chondroitin sulfate D (GlcNAc6S-GlcA2S), precursor 5 + PAPS → chondroitin sulfate D (GlcNAc6S-GlcA2S) proteoglycan + PAP  (Golgi apparatus)

30. HMR_7207, EC 2.4.1.223
   3-beta-D-glucuronosyl-3-beta-D-galactosyl-4-beta-D-galactosyl-O-beta-D-xylosylprotein + UDP-N-acetylglucosamine → heparan sulfate, precursor 1 + UDP  (Golgi apparatus)

31. HMR_7208, EC 2.4.1.224, 2.4.1.225
   heparan sulfate, precursor 1 + UDP-glucuronate → heparan sulfate, precursor 2 + UDP  (Golgi apparatus)

32. HMR_7209, EC 2.4.1.223, 2.4.1.224, 2.4.1.225
   heparan sulfate, precursor 2 + UDP-N-acetylglucosamine → heparan sulfate, precursor 3 + UDP  (Golgi apparatus)

33. HMR_7210, EC 2.4.1.224, 2.4.1.225
   heparan sulfate, precursor 3 + UDP-glucuronate → heparan sulfate, precursor 4 + UDP  (Golgi apparatus)

34. HMR_7211, EC 2.4.1.223, 2.4.1.224, 2.4.1.225
   heparan sulfate, precursor 4 + UDP-N-acetylglucosamine → heparan sulfate, precursor 5 + UDP  (Golgi apparatus)

35. HMR_7212, EC 2.4.1.224, 2.4.1.225
   heparan sulfate, precursor 5 + UDP-glucuronate → heparan sulfate, precursor 6 + UDP  (Golgi apparatus)

36. HMR_7213, EC 2.4.1.223, 2.4.1.224, 2.4.1.225
   heparan sulfate, precursor 6 + UDP-N-acetylglucosamine → heparan sulfate, precursor 7 + UDP  (Golgi apparatus)

37. HMR_7214, EC 2.4.1.224, 2.4.1.225
   heparan sulfate, precursor 7 + UDP-glucuronate → heparan sulfate, precursor 8 + UDP  (Golgi apparatus)

38. HMR_7215, EC 2.4.1.223, 2.4.1.224, 2.4.1.225
   heparan sulfate, precursor 8 + UDP-N-acetylglucosamine → heparan sulfate, precursor 9 + UDP  (Golgi apparatus)

39. HMR_7216, EC 2.8.2.8
   4 H2O + heparan sulfate, precursor 9 + 4 PAPS → 4 acetate + heparan sulfate, precursor 10 + 4 PAP  (Golgi apparatus)

40. HMR_7217, EC 5.1.3.17
   heparan sulfate, precursor 10 → heparan sulfate, precursor 11  (Golgi apparatus)

41. HMR_7218, EC 2.8.2.-
   heparan sulfate, precursor 11 + 2 PAPS → heparan sulfate, precursor 12 + 2 PAP  (Golgi apparatus)

42. HMR_7219, EC 2.8.2.-
   heparan sulfate, precursor 12 + 3 PAPS → heparan sulfate, precursor 13 + 3 PAP  (Golgi apparatus)

43. HMR_7220, EC 2.8.2.23
   heparan sulfate, precursor 13 + PAPS → heparan sulfate, precursor 14 + PAP  (Golgi apparatus)

44. HMR_7221, EC 2.8.2.23, 2.8.2.29
   heparan sulfate, precursor 14 + PAPS → heparan sulfate, precursor 15 + PAP  (Golgi apparatus)

45. HMR_7222, EC 2.8.2.23, 2.8.2.30
   heparan sulfate, precursor 15 + PAPS → heparan sulfate proteoglycan + PAP  (Golgi apparatus)